Pathway: Selenocompound metabolism - Peptoniphilus sp. GNH
KEGG pathway amei00450
Organism: Peptoniphilus sp. GNH (Prokaryotes > Bacteria > other Bacillota > Peptoniphilus)
Derived from the reference map by orthology, which does not show that the pathway is active here.
Class: Metabolism > Metabolism of other amino acids

## Reactions
* L-Selenocysteine => L-Alanine + Hydrogen selenide. L-Selenocysteine + Reduced acceptor <=> Hydrogen selenide + L-Alanine + Acceptor (R03599, EC 4.4.1.16). Catalysed by cysteine desulfurase / selenocysteine lyase: LV469_02335.
* Hydrogen selenide => Selenophosphoric acid. ATP + Hydrogen selenide + H2O <=> AMP + Selenophosphoric acid + Orthophosphate (R03595, EC 2.7.9.3). Catalysed by selenide, water dikinase: selD (LV469_04290).
* L-Selenocystathionine => Selenohomocysteine. L-Selenocystathionine + H2O <=> Selenohomocysteine + Ammonia + Pyruvate (R04941, EC 4.4.1.13). Catalysed by cysteine-S-conjugate beta-lyase: LV469_04400.
* L-Selenomethionine => Selenomethionyl-tRNA(Met). ATP + L-Selenomethionine + tRNA(Met) <=> AMP + Diphosphate + Selenomethionyl-tRNA(Met) (R04773, EC 6.1.1.10). Catalysed by methionyl-tRNA synthetase: metG (LV469_07330).
* Selenite => Hydrogen selenide. Hydrogen selenide + 3 NADP+ + 3 H2O <=> Selenite + 3 NADPH + 5 H+ (R03596, EC 1.8.1.9). Catalysed by thioredoxin reductase (NADPH): trxB (LV469_03915).
* Methylselenic acid => Methaneselenol. 2 NADPH + 2 H+ + Methylselenic acid <=> 2 NADP+ + 2 H2O + Methaneselenol (R09372, EC 1.8.1.9). Catalysed by thioredoxin reductase (NADPH): trxB.
